AGORA 1.03 Lactobacillus plantarum subsp. plantarum ATCC 14917: Pentose and glucuronate interconversions
Organism: Lactobacillus plantarum subsp. plantarum ATCC 14917
5 reactions and 9 genes.

1. L-arabinitol:NADP oxidoreductase
   L-arabinitol + Nicotinamide adenine dinucleotide phosphate ⇌ L-arabinose + proton + Nicotinamide adenine dinucleotide phosphate - reduced  (cytosol)
   Genes: 525338.3.peg.156 or 525338.3.peg.2693 or 525338.3.peg.2918 or 525338.3.peg.458 or 525338.3.peg.84

2. L-arabinose isomerase, EC 5.3.1.4, 5.3.1.5
   L-arabinose ⇌ L-Ribulose  (cytosol)
   Genes: 525338.3.peg.590

3. L-ribulose-5-phosphate 3-epimerase
   L-Ribulose 5-phosphate ⇌ L-Xylulose 5-phosphate  (cytosol)
   Genes: 525338.3.peg.2423

4. L-ribulose-phosphate 4-epimerase, EC 5.1.3.4
   L-Ribulose 5-phosphate ⇌ D-xylulose 5-phosphate(2-)  (cytosol)
   Genes: 525338.3.peg.591

5. Rhamnulokinase
   ATP + L-xylulose ⇌ ADP + proton + L-Xylulose 1-phosphate  (cytosol)
   Genes: 525338.3.peg.616

Genes: 525338.3.peg.156, 525338.3.peg.2693, 525338.3.peg.2918, 525338.3.peg.458, 525338.3.peg.84, 525338.3.peg.590, 525338.3.peg.2423, 525338.3.peg.591, 525338.3.peg.616